# Biosynthesis of nucleotide sugars - Franconibacter pulveris
KEGG pathway fpul01250
Organism: Franconibacter pulveris (Prokaryotes > Bacteria > Enterobacteria > Franconibacter)
The steps and any description are KEGG's general ones. This genome's genes are matched to them by orthology.
Class: Pathway map

UDP-MurNAc biosynthesis, Fru-6P => UDP-MurNAc (module M00995, complete in this genome)
1. D-Fructose 6-phosphate => D-Glucosamine 6-phosphate. L-Glutamine + D-Fructose 6-phosphate <=> L-Glutamate + D-Glucosamine 6-phosphate (R00768, EC 2.6.1.16). Catalysed by glutamine---fructose-6-phosphate transaminase (isomerizing): ACBV55_11990, glmS (ACBV55_22650).
2. D-Glucosamine 6-phosphate => alpha-D-Glucosamine 1-phosphate. alpha-D-Glucosamine 1-phosphate <=> D-Glucosamine 6-phosphate (R02060, EC 5.4.2.10). Catalysed by phosphoglucosamine mutase: glmM (ACBV55_20125).
3. alpha-D-Glucosamine 1-phosphate => N-Acetyl-alpha-D-glucosamine 1-phosphate. Acetyl-CoA + alpha-D-Glucosamine 1-phosphate <=> CoA + N-Acetyl-alpha-D-glucosamine 1-phosphate (R05332, EC 2.3.1.157). Catalysed by bifunctional UDP-N-acetylglucosamine pyrophosphorylase / glucosamine-1-phosphate N-acetyltransferase: glmU (ACBV55_22645).
4. N-Acetyl-alpha-D-glucosamine 1-phosphate => UDP-N-acetyl-alpha-D-glucosamine. UTP + N-Acetyl-alpha-D-glucosamine 1-phosphate <=> Diphosphate + UDP-N-acetyl-alpha-D-glucosamine (R00416, EC 2.7.7.23). Catalysed by bifunctional UDP-N-acetylglucosamine pyrophosphorylase / glucosamine-1-phosphate N-acetyltransferase: glmU.
5. UDP-N-acetyl-alpha-D-glucosamine => UDP-N-acetyl-3-(1-carboxyvinyl)-D-glucosamine. Phosphoenolpyruvate + UDP-N-acetyl-alpha-D-glucosamine <=> UDP-N-acetyl-3-(1-carboxyvinyl)-D-glucosamine + Orthophosphate (R00660, EC 2.5.1.7). Catalysed by UDP-N-acetylglucosamine 1-carboxyvinyltransferase: murA (ACBV55_20195).
6. UDP-N-acetyl-3-(1-carboxyvinyl)-D-glucosamine => UDP-N-acetylmuramate. UDP-N-acetylmuramate + NAD+ <=> UDP-N-acetyl-3-(1-carboxyvinyl)-D-glucosamine + NADH + H+ (R03191, EC 1.3.1.98). Catalysed by UDP-N-acetylmuramate dehydrogenase: murB (ACBV55_01080). Alternatively: UDP-N-acetylmuramate + NADP+ <=> UDP-N-acetyl-3-(1-carboxyvinyl)-D-glucosamine + NADPH + H+ (R03192, EC 1.3.1.98). Catalysed by UDP-N-acetylmuramate dehydrogenase: murB.

ADP-LDmanHep biosynthesis, sedoheptulose-7P => ADP-LDmanHep (module M00064, complete in this genome)
1. Sedoheptulose 7-phosphate <=> D-glycero-beta-D-manno-Heptose 7-phosphate (R05645, EC 5.3.1.28). Catalysed by D-sedoheptulose 7-phosphate isomerase: lpcA (ACBV55_04155).
2. D-glycero-beta-D-manno-Heptose 7-phosphate => D-glycero-beta-D-manno-Heptose 1,7-bisphosphate. ATP + D-glycero-beta-D-manno-Heptose 7-phosphate <=> ADP + D-glycero-beta-D-manno-Heptose 1,7-bisphosphate (R05646, EC 2.7.1.167). Catalysed by D-beta-D-heptose 7-phosphate kinase / D-beta-D-heptose 1-phosphate adenosyltransferase: hldE (ACBV55_19135).
3. D-glycero-beta-D-manno-Heptose 1,7-bisphosphate => D-glycero-beta-D-manno-Heptose 1-phosphate. D-glycero-beta-D-manno-Heptose 1,7-bisphosphate + H2O <=> D-glycero-beta-D-manno-Heptose 1-phosphate + Orthophosphate (R05647, EC 3.1.3.82). Catalysed by D-glycero-D-manno-heptose 1,7-bisphosphate phosphatase: gmhB (ACBV55_03960).
4. D-glycero-beta-D-manno-Heptose 1-phosphate => ADP-D-glycero-beta-D-manno-heptose. ATP + D-glycero-beta-D-manno-Heptose 1-phosphate <=> Diphosphate + ADP-D-glycero-beta-D-manno-heptose (R05644, EC 2.7.7.70). Catalysed by D-beta-D-heptose 7-phosphate kinase / D-beta-D-heptose 1-phosphate adenosyltransferase: hldE.
5. ADP-D-glycero-beta-D-manno-heptose <=> ADP-L-glycero-beta-D-manno-heptose (R05176, EC 5.1.3.20). Catalysed by ADP-L-glycero-D-manno-heptose 6-epimerase: rfaD (ACBV55_22150).

CMP-KDO biosynthesis, ribulose-5P => CMP-KDO (module M00063, complete in this genome)
1. D-Ribulose 5-phosphate => D-Arabinose 5-phosphate. D-Arabinose 5-phosphate <=> D-Ribulose 5-phosphate (R01530, EC 5.3.1.13). Catalysed by arabinose-5-phosphate isomerase: kdsD (ACBV55_20235).
2. D-Arabinose 5-phosphate => 3-Deoxy-D-manno-octulosonate 8-phosphate. 3-Deoxy-D-manno-octulosonate 8-phosphate + Orthophosphate <=> Phosphoenolpyruvate + D-Arabinose 5-phosphate + H2O (R03254, EC 2.5.1.55). Catalysed by 2-dehydro-3-deoxyphosphooctonate aldolase (KDO 8-P synthase): kdsA (ACBV55_09570).
3. 3-Deoxy-D-manno-octulosonate 8-phosphate => 3-Deoxy-D-manno-octulosonate. 3-Deoxy-D-manno-octulosonate 8-phosphate + H2O <=> 3-Deoxy-D-manno-octulosonate + Orthophosphate (R03350, EC 3.1.3.45). Catalysed by 3-deoxy-D-manno-octulosonate 8-phosphate phosphatase (KDO 8-P phosphatase): kdsC (ACBV55_20240).
4. 3-Deoxy-D-manno-octulosonate => CMP-3-deoxy-D-manno-octulosonate. CTP + 3-Deoxy-D-manno-octulosonate <=> Diphosphate + CMP-3-deoxy-D-manno-octulosonate (R03351, EC 2.7.7.38). Catalysed by 3-deoxy-manno-octulosonate cytidylyltransferase (CMP-KDO synthetase): kdsB (ACBV55_07270).

dTDP-L-Rha biosynthesis, Glc-1P => dTDP-L-Rha (module M00793, complete in this genome)
1. D-Glucose 1-phosphate => dTDP-glucose. dTTP + D-Glucose 1-phosphate <=> Diphosphate + dTDP-glucose (R02328, EC 2.7.7.24). Catalysed by glucose-1-phosphate thymidylyltransferase: rfbA (ACBV55_15085).
2. dTDP-glucose => dTDP-4-oxo-6-deoxy-D-glucose. dTDP-glucose <=> dTDP-4-oxo-6-deoxy-D-glucose + H2O (R06513, EC 4.2.1.46). Catalysed by dTDP-glucose 4,6-dehydratase: rfbB (ACBV55_15095).
3. dTDP-4-oxo-6-deoxy-D-glucose <=> dTDP-4-dehydro-beta-L-rhamnose (R06514, EC 5.1.3.13). Catalysed by dTDP-4-dehydrorhamnose 3,5-epimerase: rfbC (ACBV55_15080).
4. dTDP-4-dehydro-beta-L-rhamnose => dTDP-L-rhamnose. dTDP-L-rhamnose + NADP+ <=> dTDP-4-dehydro-beta-L-rhamnose + NADPH + H+ (R02777, EC 1.1.1.133). Catalysed by dTDP-4-dehydrorhamnose reductase: rfbD (ACBV55_15090).

dTDP-D-Fuc4NAc biosynthesis, Glc-1P => dTDP-D-Fuc4NAc (module M01025, complete in this genome)
1. D-Glucose 1-phosphate => dTDP-glucose. Reaction R02328 (rfbA), as in step 1 of module M00793.
2. dTDP-glucose => dTDP-4-oxo-6-deoxy-D-glucose. Reaction R06513 (rfbB), as in step 2 of module M00793.
3. dTDP-4-oxo-6-deoxy-D-glucose => dTDP-4-amino-4,6-dideoxy-D-galactose. dTDP-4-amino-4,6-dideoxy-D-galactose + 2-Oxoglutarate <=> dTDP-4-oxo-6-deoxy-D-glucose + L-Glutamate (R04438, EC 2.6.1.59). Catalysed by dTDP-4-amino-4,6-dideoxygalactose transaminase: rffA (ACBV55_00770).
4. dTDP-4-amino-4,6-dideoxy-D-galactose => dTDP-4-acetamido-4,6-dideoxy-alpha-D-galactose. Acetyl-CoA + dTDP-4-amino-4,6-dideoxy-D-galactose <=> CoA + dTDP-4-acetamido-4,6-dideoxy-alpha-D-galactose (R10142, EC 2.3.1.210). Catalysed by dTDP-4-amino-4,6-dideoxy-D-galactose acyltransferase: rffC (ACBV55_00765).

UDP-Glc biosynthesis, Glc => UDP-Glc (module M00549, complete in this genome)
1. alpha-D-Glucose => alpha-D-Glucose 6-phosphate. ATP + alpha-D-Glucose <=> ADP + alpha-D-Glucose 6-phosphate (R01786, EC 2.7.1.2). Catalysed by glucokinase: glk (ACBV55_16490); glucokinase: ACBV55_11890.
2. alpha-D-Glucose 6-phosphate => D-Glucose 1-phosphate. D-Glucose 1-phosphate <=> alpha-D-Glucose 6-phosphate (R00959, EC 5.4.2.2). Catalysed by phosphoglucomutase: pgm (ACBV55_06210).
3. D-Glucose 1-phosphate => UDP-glucose. UTP + D-Glucose 1-phosphate <=> Diphosphate + UDP-glucose (R00289, EC 2.7.7.9). Catalysed by UTP--glucose-1-phosphate uridylyltransferase: galU (ACBV55_09780), galF (ACBV55_15100).

GDP-Man biosynthesis, Fru-6P => GDP-Man (module M01000, complete in this genome)
1. D-Fructose 6-phosphate <=> D-Mannose 6-phosphate. D-Mannose 6-phosphate <=> D-Fructose 6-phosphate (R00772, EC 5.3.1.8). Catalysed by mannose-6-phosphate isomerase: ACBV55_00155, manA (ACBV55_12540).
2. D-Mannose 6-phosphate <=> D-Mannose 1-phosphate (R01818, EC 5.4.2.8). Catalysed by phosphomannomutase: ACBV55_15030, cpsG (ACBV55_15130).
3. D-Mannose 1-phosphate => GDP-mannose. GTP + D-Mannose 1-phosphate <=> Diphosphate + GDP-mannose (R00885, EC 2.7.7.13). Catalysed by mannose-1-phosphate guanylyltransferase: ACBV55_15040, cpsB (ACBV55_15135).

UDP-Gal biosynthesis, Gal => UDP-Gal (module M00554, complete in this genome)
1. alpha-D-Galactose => alpha-D-Galactose 1-phosphate. ATP + alpha-D-Galactose <=> ADP + alpha-D-Galactose 1-phosphate (R01092, EC 2.7.1.6). Catalysed by galactokinase: galK (ACBV55_06475).
2. alpha-D-Galactose 1-phosphate => UDP-alpha-D-galactose. UDP-glucose + alpha-D-Galactose 1-phosphate <=> D-Glucose 1-phosphate + UDP-alpha-D-galactose (R00955, EC 2.7.7.12). Catalysed by UDPglucose--hexose-1-phosphate uridylyltransferase: galT (ACBV55_06480).

GDP-L-Fuc biosynthesis, GDP-Man => GDP-L-Fuc (module M01016, complete in this genome)
1. GDP-mannose => GDP-4-dehydro-6-deoxy-D-mannose. GDP-mannose <=> GDP-4-dehydro-6-deoxy-D-mannose + H2O (R00888, EC 4.2.1.47). Catalysed by GDPmannose 4,6-dehydratase: gmd (ACBV55_15055), gmd (ACBV55_15155).
2. GDP-4-dehydro-6-deoxy-D-mannose => GDP-L-fucose. GDP-L-fucose + NADP+ <=> GDP-4-dehydro-6-deoxy-D-mannose + NADPH + H+ (R05692, EC 1.1.1.271). Catalysed by GDP-L-fucose synthase: ACBV55_15050, ACBV55_15150.

UDP-GlcA/GalA biosynthesis, UDP-Glc => UDP-GlcA => UDP-GalA (module M00999, complete in this genome)
1. UDP-glucose => UDP-glucuronate. UDP-glucose + H2O + 2 NAD+ <=> UDP-glucuronate + 2 NADH + 2 H+ (R00286, EC 1.1.1.22). Catalysed by UDPglucose 6-dehydrogenase: ACBV55_09785.
2. UDP-glucuronate <=> UDP-D-galacturonate (R01385, EC 5.1.3.6). Catalysed by UDP-glucuronate 4-epimerase: ACBV55_09790.

UDP-ManNAcA biosynthesis, UDP-GlcNAc => UDP-ManNAcA (module M01014, complete in this genome)
1. UDP-N-acetyl-alpha-D-glucosamine <=> UDP-N-acetyl-D-mannosamine (R00420, EC 5.1.3.14). Catalysed by UDP-N-acetylglucosamine 2-epimerase (non-hydrolysing): wecB (ACBV55_00755).
2. UDP-N-acetyl-D-mannosamine => UDP-N-acetyl-D-mannosaminouronate. UDP-N-acetyl-D-mannosamine + 2 NAD+ + H2O <=> UDP-N-acetyl-D-mannosaminouronate + 2 NADH + 2 H+ (R03317, EC 1.1.1.336). Catalysed by UDP-N-acetyl-D-mannosaminuronic acid dehydrogenase: wecC (ACBV55_00760).

GDP-DDmanHep biosynthesis, sedoheptulose-7P => GDP-DDmanHep (module M01028, partly present)
1. Sedoheptulose 7-phosphate <=> D-glycero-alpha-D-manno-Heptose 7-phosphate (R09769, EC 5.3.1.28). Catalysed by D-sedoheptulose 7-phosphate isomerase: lpcA.
2. D-glycero-alpha-D-manno-Heptose 7-phosphate => D-glycero-alpha-D-manno-Heptose 1,7-bisphosphate. Reaction R09770. No gene is listed for this step.
3. D-glycero-alpha-D-manno-Heptose 1,7-bisphosphate => D-glycero-alpha-D-manno-Heptose 1-phosphate. D-glycero-alpha-D-manno-Heptose 1,7-bisphosphate + H2O <=> D-glycero-alpha-D-manno-Heptose 1-phosphate + Orthophosphate (R09771, EC 3.1.3.83). Catalysed by D-glycero-D-manno-heptose 1,7-bisphosphate phosphatase: gmhB.
4. D-glycero-alpha-D-manno-Heptose 1-phosphate => GDP-D-glycero-alpha-D-manno-heptose. Reaction R09772. No gene is listed for this step.

Further reactions
1,6-Anhydro-N-acetyl-beta-muramate => N-Acetylmuramic acid 6-phosphate. ATP + 1,6-Anhydro-N-acetyl-beta-muramate + H2O <=> ADP + N-Acetylmuramic acid 6-phosphate (R12755, EC 2.7.1.170). Catalysed by anhydro-N-acetylmuramic acid kinase: anmK (ACBV55_12660).
UDP-glucose <=> UDP-alpha-D-galactose (R00291, EC 5.1.3.2). Catalysed by UDP-glucose 4-epimerase: galE (ACBV55_06485).
D-Glucose 1-phosphate => ADP-glucose. ATP + D-Glucose 1-phosphate <=> Diphosphate + ADP-glucose (R00948, EC 2.7.7.27). Catalysed by glucose-1-phosphate adenylyltransferase: glgC (ACBV55_21290).
alpha-D-Glucose 6-phosphate <=> D-Fructose 6-phosphate (R13199, EC 5.3.1.9). Catalysed by glucose-6-phosphate isomerase: pgi (ACBV55_01365).
D-Fructose => D-Fructose 6-phosphate. ATP + D-Fructose <=> ADP + D-Fructose 6-phosphate (R00760, EC 2.7.1.4). Catalysed by fructokinase: mak (ACBV55_04880), ACBV55_19905.

Modules complete in this genome
CMP-KDO biosynthesis, ribulose-5P => CMP-KDO (M00063)
ADP-LDmanHep biosynthesis, sedoheptulose-7P => ADP-LDmanHep (M00064)
UDP-Glc biosynthesis, Glc => UDP-Glc (M00549)
UDP-Gal biosynthesis, Gal => UDP-Gal (M00554)
dTDP-L-Rha biosynthesis, Glc-1P => dTDP-L-Rha (M00793)
UDP-GlcNAc biosynthesis, prokaryotes, Fru-6P => UDP-GlcNAc (M00909)
UDP-MurNAc biosynthesis, Fru-6P => UDP-MurNAc (M00995)
GDP-L-Fuc biosynthesis, GDP-Man => GDP-L-Fuc (M01016)
UDP-GlcA/GalA biosynthesis, UDP-Glc => UDP-GlcA => UDP-GalA (M00999)
UDP-ManNAcA biosynthesis, UDP-GlcNAc => UDP-ManNAcA (M01014)
dTDP-D-Fuc4NAc biosynthesis, Glc-1P => dTDP-D-Fuc4NAc (M01025)
GDP-Man biosynthesis, Fru-6P => GDP-Man (M01000)
